One subsystem of GCF_001423465 (apachecolab/GEM-Generation-Pipeline), a genome-scale metabolic model of an organism or community that the file does not name: 3 reactions and 4 genes.
The model file names no subsystems; reactions are grouped by the subsystem or pathway that their identifiers have in BiGG, VMH, KEGG or MetaCyc, so a group may be only a fragment of its pathway.

1. Pyruvate carboxylase, EC 6.4.1.1
   ATP + Bicarbonate + Pyruvate -> ADP + H+ + Oxaloacetate + Phosphate  (cytosol)
   Genes: WP_043192108.1 and WP_056844818.1
   Rhea 20844, 20845; KEGG R00344; MetaNetX MNXR102391

2. Pyruvate dehydrogenase (dihydrolipoamide dehydrogenase) reversible, EC 1.8.1.4
   Dihydrolipoamide + NAD+ -> H+ + Lipoamide + NADH  (cytosol)
   Genes: WP_049859857.1
   Rhea 33059, 33060; KEGG R01698; MetaNetX MNXR100066

3. Oxoglutarate dehydrogenase (lipoamide), EC 1.2.4.2
   2-Oxoglutarate + H+ + Lipoamide <-> CO2 + S Succinyldihydrolipoamide  (cytosol)
   Genes: WP_049859855.1
   MetaNetX MNXR95657

Genes: WP_049859855.1, WP_043192108.1, WP_056844818.1, WP_049859857.1

Subsystem: TCA cycle